# Nucleotide excision repair - Rhizobium etli CFN 42
KEGG pathway ret03420
Organism: Rhizobium etli CFN 42 (Prokaryotes > Bacteria > Alphaproteobacteria > Rhizobium)
Derived from the reference map by orthology, which does not show that the pathway is active here.
Class: Genetic Information Processing > Replication and repair

Nucleotide excision repair (NER) is a mechanism to recognize and repair bulky DNA damage caused by compounds, environmental carcinogens, and exposure to UV-light. In humans hereditary defects in the NER pathway are linked to at least three diseases: xeroderma pigmentosum (XP), Cockayne syndrome (CS), and trichothiodystrophy (TTD). The repair of damaged DNA involves at least 30 polypeptides within two different sub-pathways of NER known as transcription-coupled repair (TCR-NER) and global genome repair (GGR-NER). TCR refers to the expedited repair of lesions located in the actively transcribed strand of genes by RNA polymerase II (RNAP II). In GGR-NER the first step of damage recognition involves XPC-hHR23B complex together with XPE complex (in prokaryotes, uvrAB complex). The following steps of GGR-NER and TCR-NER are similar.

## Genes
- mfd (RHE_CH02095): transcription-repair coupling factor (TRCF) protein [K03723; EC 5.6.2.4]
- uvrA (RHE_CH02107): excinuclease ABC subunit A protein [K03701]
- uvrB (RHE_CH02563): excinuclease ABC subunit B protein [K03702]
- uvrC (RHE_CH01479): excinuclease ABC subunit C protein [K03703]
- uvrD2 (RHE_CH02819): DNA helicase II protein [K03657; EC 5.6.2.4]
- uvrD1 (RHE_CH00573): ATP-dependent DNA helicase protein [K03657; EC 5.6.2.4]
- polA (RHE_CH00151): DNA-directed DNA polymerase, DNA poyimerase I protein [K02335; EC 2.7.7.7]
- ligA (RHE_CH02835): DNA ligase (NAD+) protein [K01972; EC 6.5.1.2]
